GDP-glucose biosynthesis in an organism or community that the file does not name
Subsystem of GCA_000018045.1 (dienerlab/2026_strain_course), a genome-scale metabolic model of an organism or community that the file does not name. It holds 42 reactions and 5 genes.

1. ATP:D-glucose 6-phosphotransferase (rxn00216_c0), EC 2.7.1.1, 2.7.1.2
   D-Glucose + ATP -> H+ + ADP + D-glucose-6-phosphate  (cytosol)
   Genes: CP000822_1_339

2. alpha-D-Glucose 1-phosphate 1,6-phosphomutase (rxn00704_c0), EC 5.4.2.2
   Glucose-1-phosphate <-> D-glucose-6-phosphate  (cytosol)
   Genes: CP000822_1_2044 or CP000822_1_615

3. ITP:D-glucose 6-phosphotransferase (rxn00518_c0), EC 2.7.1.1, 2.7.1.2
   D-Glucose + ITP -> H+ + D-glucose-6-phosphate + IDP  (cytosol)
   Genes: CP000822_1_339

4. ATP:D-fructose 6-phosphotransferase (rxn00547_c0), EC 2.7.1.1, 2.7.1.2
   ATP + D-Fructose -> H+ + ADP + D-fructose-6-phosphate  (cytosol)
   Genes: CP000822_1_2455 or CP000822_1_339

5. ITP:D-fructose 6-phosphotransferase (rxn00635_c0), EC 2.7.1.1, 2.7.1.2
   D-Fructose + ITP -> H+ + IDP + D-fructose-6-phosphate  (cytosol)
   Genes: CP000822_1_339

6. D-Ribose 1,5-phosphomutase (rxn00778_c0), EC 5.4.2.2
   Ribose 1-phosphate <-> ribose-5-phosphate  (cytosol)
   Genes: CP000822_1_2044 or CP000822_1_2838 or CP000822_1_615

7. dATP:D-glucose 6-phosphotransferase (rxn00841_c0), EC 2.7.1.1, 2.7.1.2
   D-Glucose + dATP -> H+ + D-glucose-6-phosphate + dADP  (cytosol)
   Genes: CP000822_1_339

8. dATP:D-fructose 6-phosphotransferase (rxn00842_c0), EC 2.7.1.1, 2.7.1.2
   D-Fructose + dATP -> H+ + D-fructose-6-phosphate + dADP  (cytosol)
   Genes: CP000822_1_339

9. ATP:D-mannose 6-phosphotransferase (rxn00975_c0), EC 2.7.1.1, 2.7.1.2
   ATP + D-Mannose -> H+ + ADP + D-mannose-6-phosphate  (cytosol)
   Genes: CP000822_1_339

10. ITP:D-mannose 6-phosphotransferase (rxn00976_c0), EC 2.7.1.1, 2.7.1.2
   ITP + D-Mannose -> H+ + IDP + D-mannose-6-phosphate  (cytosol)
   Genes: CP000822_1_339

11. dATP:D-mannose 6-phosphotransferase (rxn00978_c0), EC 2.7.1.1, 2.7.1.2
   dATP + D-Mannose -> H+ + D-mannose-6-phosphate + dADP  (cytosol)
   Genes: CP000822_1_339

12. ATP:beta-D-glucose 6-phosphotransferase (rxn01169_c0), EC 2.7.1.1, 2.7.1.2
   beta-D-Glucose + ATP -> H+ + ADP + beta-D-Glucose 6-phosphate  (cytosol)
   Genes: CP000822_1_339

13. alpha-D-glucose 1,6-phosphomutase (rxn12204_c0), EC 5.4.2.2
   Glucose-1-phosphate <-> beta-D-Glucose 6-phosphate  (cytosol)
   Genes: CP000822_1_2044 or CP000822_1_615

14. ATP:D-glucosamine 6-phosphotransferase (rxn01439_c0), EC 2.7.1.1, 2.7.1.2
   ATP + GLUM -> H+ + ADP + D-Glucosamine phosphate  (cytosol)
   Genes: CP000822_1_339

15. ITP:D-glucosamine 6-phosphotransferase (rxn01442_c0), EC 2.7.1.1, 2.7.1.2
   ITP + GLUM -> H+ + IDP + D-Glucosamine phosphate  (cytosol)
   Genes: CP000822_1_339

16. dATP:D-glucosamine 6-phosphotransferase (rxn01443_c0), EC 2.7.1.1, 2.7.1.2
   dATP + GLUM -> H+ + D-Glucosamine phosphate + dADP  (cytosol)
   Genes: CP000822_1_339

17. ATP:D-hexose 6-phosphotransferase (rxn02042_c0), EC 2.7.1.1, 2.7.1.2
   ATP + D-Hexose -> ADP + D-Hexose 6-phosphate  (cytosol)
   Genes: CP000822_1_339

18. ITP:D-hexose 6-phosphotransferase (rxn02043_c0), EC 2.7.1.1, 2.7.1.2
   ITP + D-Hexose -> IDP + D-Hexose 6-phosphate  (cytosol)
   Genes: CP000822_1_339

19. dATP:D-hexose 6-phosphotransferase (rxn02044_c0), EC 2.7.1.1, 2.7.1.2
   dATP + D-Hexose -> dADP + D-Hexose 6-phosphate  (cytosol)
   Genes: CP000822_1_339

20. ATP:D-hexose 6-phosphotransferase (rxn02057_c0), EC 2.7.1.1, 2.7.1.2
   ATP + Sorbitol -> H+ + ADP + Sorbitol 6-phosphate  (cytosol)
   Genes: CP000822_1_339

21. ITP:D-hexose 6-phosphotransferase (rxn02059_c0), EC 2.7.1.1, 2.7.1.2
   ITP + Sorbitol -> H+ + IDP + Sorbitol 6-phosphate  (cytosol)
   Genes: CP000822_1_339

22. dATP:D-hexose 6-phosphotransferase (rxn02060_c0), EC 2.7.1.1, 2.7.1.2
   dATP + Sorbitol -> H+ + dADP + Sorbitol 6-phosphate  (cytosol)
   Genes: CP000822_1_339

23. alpha-D-Hexose 1-phosphate 1,6-phosphomutase (rxn02379_c0), EC 5.4.2.2
   alpha-D-Hexose 1-phosphate <-> alpha-D-Hexose 6-phosphate  (cytosol)
   Genes: CP000822_1_2044 or CP000822_1_615

24. ITP:D-glucose 6-phosphotransferase (rxn15058_c0), EC 2.7.1.1, 2.7.1.2
   ITP + ALPHA-D-GLUCOSE -> H+ + IDP + 6-O-phosphonato-alpha-D-glucopyranose  (cytosol)
   Genes: CP000822_1_339

25. ITP:D-glucose 6-phosphotransferase (rxn15059_c0), EC 2.7.1.1, 2.7.1.2
   beta-D-Glucose + ITP -> H+ + IDP + beta-D-Glucose 6-phosphate  (cytosol)
   Genes: CP000822_1_339

26. ATP:D-fructose 6-phosphotransferase (rxn15081_c0), EC 2.7.1.1, 2.7.1.2
   ATP + D-Fructose -> H+ + ADP + 6-O-phosphonato-beta-D-fructofuranose  (cytosol)
   Genes: CP000822_1_2455 or CP000822_1_339

27. ITP:D-fructose 6-phosphotransferase (rxn15084_c0), EC 2.7.1.1, 2.7.1.2
   D-Fructose + ITP -> H+ + IDP + 6-O-phosphonato-beta-D-fructofuranose  (cytosol)
   Genes: CP000822_1_339

28. D-Ribose 1,5-phosphomutase (rxn15115_c0), EC 5.4.2.2
   Ribose 1-phosphate <-> alpha-D-Ribose 5-phosphate  (cytosol)
   Genes: CP000822_1_2044 or CP000822_1_2838 or CP000822_1_615

29. dATP:D-glucose 6-phosphotransferase (rxn15148_c0), EC 2.7.1.1, 2.7.1.2
   dATP + ALPHA-D-GLUCOSE -> H+ + dADP + 6-O-phosphonato-alpha-D-glucopyranose  (cytosol)
   Genes: CP000822_1_339

30. dATP:D-glucose 6-phosphotransferase (rxn15149_c0), EC 2.7.1.1, 2.7.1.2
   beta-D-Glucose + dATP -> H+ + dADP + beta-D-Glucose 6-phosphate  (cytosol)
   Genes: CP000822_1_339

31. dATP:D-fructose 6-phosphotransferase (rxn15150_c0), EC 2.7.1.1, 2.7.1.2
   D-Fructose + dATP -> H+ + dADP + 6-O-phosphonato-beta-D-fructofuranose  (cytosol)
   Genes: CP000822_1_339

32. ATP:D-mannose 6-phosphotransferase (rxn15173_c0), EC 2.7.1.1, 2.7.1.2
   ATP + ALPHA-D-MANNOSE -> H+ + ADP + D-mannose-6-phosphate  (cytosol)
   Genes: CP000822_1_339

33. ATP:D-mannose 6-phosphotransferase (rxn15174_c0), EC 2.7.1.1, 2.7.1.2
   ATP + beta-D-Mannose -> H+ + ADP + D-mannose-6-phosphate  (cytosol)
   Genes: CP000822_1_339

34. ITP:D-mannose 6-phosphotransferase (rxn15175_c0), EC 2.7.1.1, 2.7.1.2
   ITP + ALPHA-D-MANNOSE -> H+ + IDP + D-mannose-6-phosphate  (cytosol)
   Genes: CP000822_1_339

35. ITP:D-mannose 6-phosphotransferase (rxn15176_c0), EC 2.7.1.1, 2.7.1.2
   ITP + beta-D-Mannose -> H+ + IDP + D-mannose-6-phosphate  (cytosol)
   Genes: CP000822_1_339

36. dATP:D-mannose 6-phosphotransferase (rxn15180_c0), EC 2.7.1.1, 2.7.1.2
   dATP + ALPHA-D-MANNOSE -> H+ + D-mannose-6-phosphate + dADP  (cytosol)
   Genes: CP000822_1_339

37. dATP:D-mannose 6-phosphotransferase (rxn15181_c0), EC 2.7.1.1, 2.7.1.2
   dATP + beta-D-Mannose -> H+ + D-mannose-6-phosphate + dADP  (cytosol)
   Genes: CP000822_1_339

38. ATP:alpha-D-glucose 6-phosphotransferase (rxn15249_c0), EC 2.7.1.1, 2.7.1.2
   ATP + ALPHA-D-GLUCOSE -> H+ + ADP + 6-O-phosphonato-alpha-D-glucopyranose  (cytosol)
   Genes: CP000822_1_339

39. ATP:D-glucosamine 6-phosphotransferase (rxn15284_c0), EC 2.7.1.1, 2.7.1.2
   ATP + beta-D-Glucosamine -> H+ + ADP + D-Glucosamine phosphate  (cytosol)
   Genes: CP000822_1_339

40. ITP:D-glucosamine 6-phosphotransferase (rxn15287_c0), EC 2.7.1.1, 2.7.1.2
   ITP + beta-D-Glucosamine -> H+ + IDP + D-Glucosamine phosphate  (cytosol)
   Genes: CP000822_1_339

41. dATP:D-glucosamine 6-phosphotransferase (rxn15288_c0), EC 2.7.1.1, 2.7.1.2
   dATP + beta-D-Glucosamine -> H+ + D-Glucosamine phosphate + dADP  (cytosol)
   Genes: CP000822_1_339

42. ATP:D-fructose 6-phosphotransferase (rxn15435_c0), EC 2.7.1.1, 2.7.1.2
   ATP + FRUCTOSE -> H+ + ADP + 6-O-phosphonato-beta-D-fructofuranose  (cytosol)
   Genes: CP000822_1_2455 or CP000822_1_339